Vitamin B12 metabolism in Campylobacter jejuni subsp jejuni LMG 23211
Subsystem of AGORA2 Campylobacter jejuni subsp jejuni LMG 23211, a genome-scale metabolic model of Campylobacter jejuni subsp jejuni LMG 23211, version 2.01. It holds 11 reactions and 2 genes.

reaction | equation | compartment | EC | gene rule | PMID
adenosylcobinamide amidohydrolase | adenosyl-cobyric acid + 1-Aminopropan-2-ol <-> Adenosyl cobinamide + Water | cytosol | 3.5.1.90 | WP_002936403.1 | -
Adenosyl cobinamide kinase | Adenosyl cobinamide + ATP -> Adenosyl cobinamide phosphate + ADP + proton | cytosol | 2.7.1.156 | - | -
Adenosyl cobinamide phosphate guanyltransferase | Adenosyl cobinamide phosphate + GTP + proton -> Adenosine-GDP-cobinamide + Diphosphate | cytosol | 2.7.1.156 | - | -
Adenosylcobalamin 5-phosphate synthase | Adenosine-GDP-cobinamide + N1-(alpha-D-ribosyl)-5,6-dimethylbenzimidazole -> Adenosylcobalamin + GMP + proton | cytosol | 3.1.3.73 | - | -
Cobinamide adenyltransferase | ATP + Cobinamide + proton <-> Adenosyl cobinamide + triphosphate(5-) | cytosol | 2.5.1.17 | - | -
Oxygen Independent coproporphyrinogen-III oxidase | 2 S-Adenosyl-L-methionine + Coproporphyrinogen III -> 2 Carbon dioxide + 2 5-Deoxyadenosine + 2 L-methionine + Protoporphyrinogen IX | cytosol | 1.3.99.22 | CJE96_RS00525 | -
protoporphyrinogen oxidase (anaerobic) | 3 Fumarate + Protoporphyrinogen IX -> Protoporphyrin + 3 Succinate | cytosol | 1.3.3.4 | - | -
alpha-ribazole 5-phosphate phosphatase | N1-(5-Phospho-alpha-D-ribosyl)-5,6-dimethylbenzimidazole + Water -> hydrogenphosphate + N1-(alpha-D-ribosyl)-5,6-dimethylbenzimidazole | cytosol | 3.1.3.- | - | -
uroporphyrinogen methyltransferase | 2 S-Adenosyl-L-methionine + Uroporphyrinogen III -> 2 S-Adenosyl-L-homocysteine + dihydrosirohydrochlorin + proton | cytosol | 2.1.1.107 | - | -
sirohydrochlorin dehydrogenase (NAD) | dihydrosirohydrochlorin + Nicotinamide adenine dinucleotide -> proton + Nicotinamide adenine dinucleotide - reduced + sirohydrochlorin | cytosol | 1.3.1.76, 2.1.1.107 | - | -
sirohydrochlorin ferrochelatase | Fe2+ + sirohydrochlorin -> 3 proton + Siroheme | cytosol | 2.1.1.107, 1.3.1.76, 4.99.1.4 | - | -